Pentose phosphate pathway in Escherichia coli 2862600
Subsystem of AGORA2 Escherichia coli 2862600, a genome-scale metabolic model of Escherichia coli 2862600, version 2.01. It holds 29 reactions and 40 genes.

reaction | equation | compartment | EC | gene rule | PMID
5-dehydro-D-gluconate reductase | 5-Dehydro-D-gluconate + H+ + NADPH <-> D-gluconate + NADP+ | cytosol | 1.1.1.69 | - | -
Gluconate dehydratase | D-gluconate -> 2-Dehydro-3-deoxy-D-gluconate + H2O | cytosol | 4.2.1.39 | WP_001401169.1 | -
gluconokinase | ATP + D-gluconate -> 6-Phospho-D-gluconate + ADP + H+ | cytosol | 2.7.1.12 | (EC2862600_RS20130 or WP_000108330.1) or (EC2862600_RS20130 or WP_000108330.1) | -
6-phosphogluconate dehydratase | 6-Phospho-D-gluconate -> 2-Dehydro-3-deoxy-D-gluconate 6-phosphate + H2O | cytosol | 4.2.1.12 | 1116024.3.2154_2.peg | -
2-dehydro-3-deoxy-phosphogluconate aldolase | 2-Dehydro-3-deoxy-D-gluconate 6-phosphate -> Glyceraldehyde 3-phosphate + Pyruvate | cytosol | 4.1.2.14 | - | -
2-Deoxy-D-ribose-5-phosphate acetaldehyde-lyase | 2-deoxy-D-ribose 5-phosphate(2-) <-> Acetaldehyde + Glyceraldehyde 3-phosphate | cytosol | 4.1.2.4 | EC2862600_RS25520 | -
Transaldolase | Glyceraldehyde 3-phosphate + Sedoheptulose 7-phosphate <-> D-Erythrose 4-phosphate + D-Fructose 6-phosphate | cytosol | 2.2.1.2 | 1116024.3.1122_41.peg or 1116024.3.2805_41.peg or 1116024.3.5058_41.peg | -
Sedoheptulose 1,7-bisphosphate D-glyceraldehyde-3-phosphate-lyase | Sedoheptulose 1,7-bisphosphate <-> Dihydroxyacetone phosphate + D-Erythrose 4-phosphate | cytosol | 4.1.2.13 | EC2862600_RS16715 or EC2862600_RS12395 | -
Transketolase | D-Erythrose 4-phosphate + D-xylulose 5-phosphate(2-) <-> D-Fructose 6-phosphate + Glyceraldehyde 3-phosphate | cytosol | 2.2.1.1 | 1116024.3.2806_42.peg or 1116024.3.3312_42.peg | -
D-xylulose-5-phosphate:thiamin diphosphate glycolaldehydetransferase | H+ + Thiamine diphosphate + D-xylulose 5-phosphate(2-) <-> alpha,beta-Dihydroxyethyl-ThDP + Glyceraldehyde 3-phosphate | cytosol | - | WP_000006815.1 | -
Transketolase | alpha-D-Ribose 5-phosphate + D-xylulose 5-phosphate(2-) <-> Glyceraldehyde 3-phosphate + Sedoheptulose 7-phosphate | cytosol | 2.2.1.1 | 1116024.3.2806_42.peg or 1116024.3.3312_42.peg | -
ATPSedoheptulose 7-phosphate 1-phosphotransferase | ATP + Sedoheptulose 7-phosphate -> ADP + H+ + Sedoheptulose 1,7-bisphosphate | cytosol | 2.7.1.11 | EC2862600_RS22855 | -
Phosphogluconate Dehydrogenase | 6-Phospho-D-gluconate + NADP+ -> CO2 + NADPH + D-ribulose 5-phosphate(2-) | cytosol | 1.1.1.351, 1.1.1.44 | 1116024.3.2366_18.peg | -
Ribulose 5-Phosphate 3-Epimerase | D-ribulose 5-phosphate(2-) <-> D-xylulose 5-phosphate(2-) | cytosol | 5.1.3.1 | (EC2862600_RS19865 or WP_000816280.1) or (WP_001100810.1 or EC2862600_RS12100) | -
Ribose-5-Phosphate Isomerase | alpha-D-Ribose 5-phosphate <-> D-ribulose 5-phosphate(2-) | cytosol | 5.3.1.6 | - | -
Deoxyribokinase | ATP + 2-deoxy-D-ribose -> 2-deoxy-D-ribose 5-phosphate(2-) + ADP + H+ | cytosol | 2.7.1.15 | WP_000621647.1 or WP_001401373.1 or EC2862600_RS21990 | -
2-Deoxy-D-Ribose 1-Phosphate 1, 5-Phosphomutase Ec:5.4.2.7 | 2-Deoxy-D-ribose 1-phosphate <-> 2-deoxy-D-ribose 5-phosphate(2-) | cytosol | 5.4.2.7 | (EC2862600_RS25530 or WP_000816471.1 or WP_000090611.1) or EC2862600_RS24145 | -
beta-D-Glucose-6-phosphateNADP+ 1-oxoreductase | beta-D-glucose 6-phosphate + NADP+ <-> 6-phospho-D-glucono-1,5-lactone + H+ + NADPH | cytosol | 1.1.1.49 | 1116024.3.2155_46.peg | -
6-Phosphogluconolactonase | 6-phospho-D-glucono-1,5-lactone + H2O -> 6-Phospho-D-gluconate + H+ | cytosol | 3.1.1.31 | 1116024.3.1022_32.peg | -
glucose 6-phosphate dehydrogenase | D-Glucose 6-phosphate + NADP+ -> 6-phospho-D-glucono-1,5-lactone + H+ + NADPH | cytosol | - | 1116024.3.2155_46.peg | -
Glucose dehydrogenase (ubiquinone-8 as acceptor), periplasmatic | D-glucose [periplasm] + H2O [periplasm] + Ubiquinone-8 [cytosol] -> D-gluconate [periplasm] + H+ [periplasm] + Ubiquinol-8 [cytosol] | several | - | - | -
ATP:Sedoheptulose 1-Phosphotransferase | Sedoheptulose + ATP <-> Sedoheptulose 1-phosphate + ADP + H+ | cytosol | 2.7.1.3 | EC2862600_RS19590 | -
L-idonate 5-dehydrogenase | 5-Dehydro-D-gluconate + H+ + NADH <-> L-Idonate + NAD+ | cytosol | 1.1.1.264 | - | -
Phosphopentomutase | alpha-D-Ribose 1-phosphate <-> alpha-D-Ribose 5-phosphate | cytosol | 5.4.2.-, 5.4.2.2, 5.4.2.7 | (WP_000090611.1 or EC2862600_RS25530 or WP_000816471.1) or (WP_001400286.1 or EC2862600_RS08460) or EC2862600_RS24145 | -
Phosphoribosylpyrophosphate Synthetase | ATP + alpha-D-Ribose 5-phosphate <-> AMP + H+ + 5-Phospho-alpha-D-ribose 1-diphosphate | cytosol | 2.7.6.1 | (WP_001298109.1 or EC2862600_RS07640) or WP_001400926.1 | -
Ribokinase | ATP + D-ribose -> ADP + H+ + alpha-D-Ribose 5-phosphate | cytosol | 2.7.1.15 | EC2862600_RS21990 or WP_001401373.1 or WP_000621647.1 | -
D-Ribulokinase | ATP + D-ribulose -> ADP + H+ + D-ribulose 5-phosphate(2-) | cytosol | 2.7.1.47 | (EC2862600_RS01490 or WP_001399881.1) or EC2862600_RS16055 or (WP_024169992.1 or EC2862600_RS12430) | -
L-ribulokinase (L-ribulose) | ATP + L-Ribulose -> ADP + H+ + L-Ribulose 5-phosphate | cytosol | 2.7.1.16 | WP_001399881.1 or EC2862600_RS01490 | -
Xylulokinase | ATP + D-xylulose -> ADP + H+ + D-xylulose 5-phosphate(2-) | cytosol | 2.7.1.17 | EC2862600_RS20860 | -